One subsystem of S_sonnei (behzadk/ParaGEM), a genome-scale metabolic model of an organism or community that the file does not name: 38 reactions and 44 genes.
The model file names no subsystems; reactions are grouped by the subsystem or pathway that their identifiers have in BiGG, VMH, KEGG or MetaCyc, so a group may be only a fragment of its pathway.

reaction | equation | compartment | EC | gene rule | PMID
Acetylornithine deacetylase | N2-Acetyl-L-ornithine + H2O → Acetate + Ornithine | cytosol | 3.5.1.16 | EFZ53144_1 | -
Ornithine carbamoyltransferase | Carbamoyl phosphate + Ornithine ⇌ L-Citrulline + H+ + Phosphate | cytosol | 2.1.3.3 | EFZ52373_1 or EFZ53616_1 | -
Argininosuccinate synthase | L-Aspartate + ATP + L-Citrulline → AMP + N(omega)-(L-Arginino)succinate + H+ + Diphosphate | cytosol | 6.3.4.5 | EFZ50921_1 or EFZ53147_1 | -
Argininosuccinate lyase | N(omega)-(L-Arginino)succinate ⇌ L-Arginine + Fumarate | cytosol | 4.3.2.1 | EFZ50921_1 or EFZ53147_1 | -
Arginine decarboxylase | L-Arginine + H+ → Agmatine + CO2 | cytosol | 4.1.1.19 | EFZ50399_1 or EFZ53698_1 | -
Agmatinase | Agmatine + H2O → Putrescine + Urea | cytosol | 3.5.3.11 | EFZ53699_1 | -
Putrescine Transaminase | 2-Oxoglutarate + Putrescine → 4-Aminobutanal + L-Glutamate | cytosol | 2.6.1.82 | EFZ53769_1 | -
Aminobutyraldehyde dehydrogenase | 4-Aminobutanal + H2O + Nicotinamide adenine dinucleotide → 4-Aminobutanoate + 2 H+ + Nicotinamide adenine dinucleotide - reduced | cytosol | 1.2.1.3 | EFZ55299_1 | -
4-aminobutyrate transaminase | 4-Aminobutanoate + 2-Oxoglutarate → L-Glutamate + Succinic semialdehyde | cytosol | 2.6.1.19 | EFZ52887_1 or EFZ53969_1 or EFZ53970_1 | -
N-acetylglutamate synthase | Acetyl-CoA + L-Glutamate → N-Acetyl-L-glutamate + Coenzyme A + H+ | cytosol | 2.3.1.1 | EFZ53536_1 | -
Acetylglutamate kinase | N-Acetyl-L-glutamate + ATP → N-Acetyl-L-glutamyl 5-phosphate + ADP | cytosol | 2.7.2.8 | EFZ53146_1 | -
N-acetyl-g-glutamyl-phosphate reductase | N-Acetyl-L-glutamate 5-semialdehyde + Nicotinamide adenine dinucleotide phosphate + Phosphate ⇌ N-Acetyl-L-glutamyl 5-phosphate + H+ + Nicotinamide adenine dinucleotide phosphate - reduced | cytosol | 1.2.1.38 | EFZ53145_1 | -
Acetylornithine transaminase | N2-Acetyl-L-ornithine + 2-Oxoglutarate ⇌ N-Acetyl-L-glutamate 5-semialdehyde + L-Glutamate | cytosol | 2.6.1.11 | EFZ50705_1 or EFZ52020_1 | -
N-acetylornithine deacetylase | N-Acetyl-L-glutamate 5-semialdehyde + H2O → Acetate + L-Glutamate 5-semialdehyde | cytosol | - | EFZ53144_1 | -
L-glutamate 5-semialdehyde dehydratase (spontaneous) | L-Glutamate 5-semialdehyde → 1-Pyrroline-5-carboxylate + H+ + H2O | cytosol | - | none (spontaneous) | -
1-pyrroline-5-carboxylate dehydrogenase | 1-Pyrroline-5-carboxylate + 2 H2O + Nicotinamide adenine dinucleotide → L-Glutamate + H+ + Nicotinamide adenine dinucleotide - reduced | cytosol | 1.5.1.12 | EFZ51298_1 | -
Glutamate 5-kinase | ATP + L-Glutamate → ADP + L-Glutamate 5-phosphate | cytosol | 2.7.2.11 | EFZ55246_1 | -
Glutamate-5-semialdehyde dehydrogenase | L-Glutamate 5-phosphate + H+ + Nicotinamide adenine dinucleotide phosphate - reduced → L-Glutamate 5-semialdehyde + Nicotinamide adenine dinucleotide phosphate + Phosphate | cytosol | 1.2.1.41 | EFZ55247_1 | -
Pyrroline-5-carboxylate reductase | 1-Pyrroline-5-carboxylate + 2 H+ + Nicotinamide adenine dinucleotide phosphate - reduced → Nicotinamide adenine dinucleotide phosphate + L-Proline | cytosol | 1.5.1.2 | EFZ49982_1 | -
Proline dehydrogenase | Flavin adenine dinucleotide oxidized + L-Proline → 1-Pyrroline-5-carboxylate + Flavin adenine dinucleotide reduced + H+ | cytosol | 1.5.99.8 | EFZ51298_1 | -
Gamma-hydroxybutyrate dehydrogenase (NADH) | H+ + Nicotinamide adenine dinucleotide - reduced + Succinic semialdehyde ⇌ Gamma-hydroxybutyrate + Nicotinamide adenine dinucleotide | cytosol | 1.1.1.61 | EFZ53212_1 | -
Succinate-semialdehyde dehydrogenase (NAD) | H2O + Nicotinamide adenine dinucleotide + Succinic semialdehyde → 2 H+ + Nicotinamide adenine dinucleotide - reduced + Succinate | cytosol | 1.2.1.24 | EFZ50164_1 or EFZ50165_1 or EFZ52888_1 | -
Succinate-semialdehyde dehydrogenase (NADP) | H2O + Nicotinamide adenine dinucleotide phosphate + Succinic semialdehyde → 2 H+ + Nicotinamide adenine dinucleotide phosphate - reduced + Succinate | cytosol | 1.2.1.79 | EFZ50164_1 or EFZ50165_1 or EFZ52888_1 | -
Spermidine synthase | S-Adenosylmethioninamine + Putrescine → 5-Methylthioadenosine + H+ + Spermidine | cytosol | 2.5.1.16 | EFZ51783_1 | -
Methylthioadenosine nucleosidase | 5-Methylthioadenosine + H2O → 5-Methylthio-D-ribose + Adenine | cytosol | 3.2.2.9 | EFZ51638_1 | -
Glutathionylspermidine synthetase | ATP + Reduced glutathione + Spermidine → ADP + Glutathionylspermidine + H+ + Phosphate | cytosol | 6.3.1.8, 6.3.1.9 | EFZ53807_1 or EFZ53853_1 | -
Glutathionylspermidine amidase | Glutathionylspermidine + H2O → Reduced glutathione + Spermidine | cytosol | 3.5.1.-, 3.5.1.78 | EFZ53807_1 or EFZ53853_1 | -
Arginine succinyltransferase | L-Arginine + Succinyl-CoA → Coenzyme A + H+ + N2-Succinyl-L-arginine | cytosol | 2.3.1.109 | EFZ52019_1 | -
Succinylarginine dihydrolase | 2 H+ + 2 H2O + N2-Succinyl-L-arginine → CO2 + 2 Ammonium + N2-Succinyl-L-ornithine | cytosol | 3.5.3.23 | EFZ52016_1 or EFZ52020_1 | -
Succinylornithine transaminase | 2-Oxoglutarate + N2-Succinyl-L-ornithine → L-Glutamate + N2-Succinyl-L-glutamate 5-semialdehyde | cytosol | 2.6.1.81 | EFZ52016_1 or EFZ52020_1 | -
Succinylglutamic semialdehyde dehydrogenase | H2O + Nicotinamide adenine dinucleotide + N2-Succinyl-L-glutamate 5-semialdehyde → 2 H+ + Nicotinamide adenine dinucleotide - reduced + N2-Succinyl-L-glutamate | cytosol | 1.2.1.71 | EFZ52018_1 | -
Succinylglutamate desuccinylase | H2O + N2-Succinyl-L-glutamate → L-Glutamate + Succinate | cytosol | 3.5.1.96 | EFZ52015_1 | -
Ornithine Decarboxylase | H+ + Ornithine → CO2 + Putrescine | cytosol | 4.1.1.17 | EFZ49756_1 or EFZ53655_1 or EFZ53658_1 | -
Ornithine transaminase | 2-Oxoglutarate + Ornithine → L-Glutamate + L-Glutamate 5-semialdehyde | cytosol | 2.6.1.13 | EFZ53769_1 | -
Adenosylmethionine decarboxylase | S-Adenosyl-L-methionine + H+ → S-Adenosylmethioninamine + CO2 | cytosol | 4.1.1.50 | EFZ51782_1 | -
Aminopeptidase (pro-gly) | H2O + L-Prolinylglycine → Glycine + L-Proline | cytosol | - | EFZ51193_1 or EFZ52382_1 or EFZ55077_1 or EFZ55241_1 | -
Arginine decarboxylase | L-Arginine + H+ → Agmatine + CO2 | periplasm | 4.1.1.19 | EFZ53698_1 | -
Carbamoyl-phosphate synthase (glutamine-hydrolysing) | 2 ATP + L-Glutamine + H2O + Bicarbonate → 2 ADP + Carbamoyl phosphate + L-Glutamate + 2 H+ + Phosphate | cytosol | 6.3.5.5 | EFZ51859_1 or EFZ51860_1 or (EFZ51859_1 and EFZ51860_1) | -

Genes: EFZ52887_1, EFZ53969_1, EFZ53970_1, EFZ55299_1, EFZ53146_1, EFZ53536_1, EFZ53144_1, EFZ50705_1, EFZ52020_1, EFZ51782_1, EFZ53699_1, EFZ53145_1, EFZ51193_1, EFZ52382_1, EFZ55077_1, EFZ55241_1, EFZ50399_1, EFZ53698_1, EFZ50921_1, EFZ53147_1, EFZ52019_1, EFZ51859_1, EFZ51860_1, EFZ55247_1, EFZ53212_1, EFZ55246_1, EFZ53807_1, EFZ53853_1, EFZ51638_1, EFZ52373_1, EFZ53616_1, EFZ49756_1, EFZ53655_1, EFZ53658_1, EFZ53769_1, EFZ51298_1, EFZ49982_1, EFZ52016_1, EFZ52015_1, EFZ52018_1, EFZ51783_1, EFZ50164_1, EFZ50165_1, EFZ52888_1

Subsystem: Arginine and proline metabolism